De Novo Triacylglycerol Biosynthesis TG(i-20:0/17:0/16:0) (SMP0040016, PW040920)

Organism: Homo sapiens
Category: Metabolite Pathway / Metabolic

Summary
A triglyceride (TG, triacylglycerol, TAG, or triacylglyceride) is an ester derived from glycerol and three fatty acids. Triglycerides are the main constituents of body fat in humans and other animals, as well as vegetable fat. They are also present in the blood to enable the bidirectional transference of adipose fat and blood glucose from the liver, and are a major component of human skin oils. (Wikipedia) De novo biosynthesis of triglycerides is also known as the phosphatidic acid pathway, and it is mainly associated with the liver and adipose tissue. All membrane-localized enzymes are coloured dark green in the image. First, dihydroxyacetone phosphate (or glycerone phosphate) from glycolysis is used by the cytosolic enzyme glycerol-3-phosphate dehydrogenase [NAD(+)] to synthesize sn-glycerol 3-phosphate. Second, the mitochondrial outer membrane enzyme glycerol-3-phosphate acyltransferase esterifies an acyl-group to the sn-1 position of sn-glycerol 3-phosphate to form 1-acyl-sn-glycerol 3-phosphate (lysophosphatidic acid or LPA). The next three steps are localized to the endoplasmic reticulum membrane. The enzyme 1-acyl-sn-glycerol-3-phosphate acyltransferase converts LPA into phosphatidic acid (1,2-diacyl-sn-glycerol 3-phosphate) by esterifying an acyl-group to the sn-2 position of the glycerol backbone. Next, magnesium-dependent phosphatidate phosphatase catalyzes the conversion of phosphatidic acid into diacylglycerol. Last, the enzyme diacylglycerol O-acyltransferase synthesizes triacylglycerol from diacylglycerol and a fatty acyl-CoA.

Steps
1. NADH + Dihydroxyacetone phosphate + Hydrogen Ion => NAD + Glycerol 3-phosphate; enzyme: Glycerol-3-phosphate dehydrogenase [NAD(+)], cytoplasmic (GPD1)
2. Isoeicosanoyl-CoA + Glycerol 3-phosphate => Coenzyme A + LPA(i-20:0/0:0); enzyme: Glycerol-3-phosphate acyltransferase 1, mitochondrial (GPAM)
3. Heptadecanoyl-CoA + LPA(i-20:0/0:0) => Coenzyme A + PA(i-20:0/17:0); enzyme: 1-acyl-sn-glycerol-3-phosphate acyltransferase alpha (AGPAT1)
4. Water + PA(i-20:0/17:0) => DG(i-20:0/17:0/0:0) + Phosphate; enzyme: Phosphatidate phosphatase LPIN1 (LPIN1)
5. Palmityl-CoA + DG(i-20:0/17:0/0:0) => Coenzyme A + TG(i-20:0/17:0/16:0); enzyme: Diacylglycerol O-acyltransferase 1 (DGAT1)

Linked pathways
Glycolysis via Dihydroxyacetone phosphate

Proteins
Glycerol-3-phosphate acyltransferase 1, mitochondrial (GPAM, Q9HCL2); Glycerol-3-phosphate dehydrogenase [NAD(+)], cytoplasmic (GPD1, P21695); 1-acyl-sn-glycerol-3-phosphate acyltransferase alpha (AGPAT1, Q99943); Diacylglycerol O-acyltransferase 1 (DGAT1, O75907); Phosphatidate phosphatase LPIN1 (LPIN1, Q14693)

Metabolites
Coenzyme A; DG(i-20:0/17:0/0:0); Dihydroxyacetone phosphate; Glycerol 3-phosphate; Heptadecanoyl-CoA; Hydrogen Ion; Isoeicosanoyl-CoA; LPA(i-20:0/0:0); NAD; NADH; PA(i-20:0/17:0); Palmityl-CoA; Phosphate; TG(i-20:0/17:0/16:0); Water

References
PMID 18238778, PMID 21873652, PMID 16214399, PMID 8944226, PMID 24549054, PMID 7772607, PMID 14702039, PMID 17974005